Valine, leucine and isoleucine biosynthesis in Pseudoglutamicibacter albus
Subsystem of 98671.20 (emmamglass/ProbioticsAndWomensHealth), a genome-scale metabolic model of Pseudoglutamicibacter albus. It holds 17 reactions and 11 genes.
The model file names no subsystems; reactions are grouped by the subsystem or pathway that their identifiers have in BiGG, VMH, KEGG or MetaCyc, so a group may be only a fragment of its pathway.
Identifiers like cig:E7741_09585 are KEGG genes, often of other species, which seem to stand in for this genome's matching genes.

- NADP + 2,3-Dihydroxy-isovalerate <-> NADPH + H+ + 2-Oxo-3-hydroxyisovalerate in the cytosol. (R)-2,3-Dihydroxy-3-methylbutanoate:NADP+ oxidoreductase (EC 1.1.1.86), encoded by cig:E7741_09585.
- (2S)-2-hydroxy-2-methyl-3-oxobutanoate <-> 2-Oxo-3-hydroxyisovalerate in the cytosol. (S)-2-Acetolactate methylmutase (EC 1.1.1.86, 5.4.99.3), encoded by cig:E7741_09585.
- 2,3-Dihydroxy-3-methylvalerate + NADP <-> NADPH + H+ + (R)-3-Hydroxy-3-methyl-2-oxopentanoate in the cytosol. (R)-2,3-Dihydroxy-3-methylpentanoate:NADP+ oxidoreductase (EC 1.1.1.86), encoded by cig:E7741_09585.
- 2-Aceto-2-hydroxybutanoate <-> (R)-3-Hydroxy-3-methyl-2-oxopentanoate in the cytosol. (S)-2-Aceto-2-hydroxybutanoate:NADP+ oxidoreductase (isomerizing) (EC 1.1.1.86, 5.4.99.3), encoded by cig:E7741_09585.
- 3-Isopropylmalate + NAD <-> 2-isopropyl-3-oxosuccinate + NADH + H+ in the cytosol. (2R,3S)-3-isopropylmalate:NAD+ oxidoreductase (EC 1.1.1.85), encoded by acry:AC20117_20350.
- 2,3-Dihydroxy-3-methylvalerate -> H2O + 3MOP in the cytosol. Dihydroxy-Acid Dehydratase (EC 4.2.1.9), encoded by ach:Achl_3368.
- 2 Pyruvate + H+ -> CO2 + (2S)-2-hydroxy-2-methyl-3-oxobutanoate in the cytosol. (S)-2-acetolactate pyruvate-lyase (carboxylating) (EC 2.2.1.6, 4.1.3.18), encoded by arl:AFL94_04985 or nae:BHE16_01420 or mlu:Mlut_21480 or arth:C3B78_12255.
- (2S)-2-hydroxy-2-methyl-3-oxobutanoate + NADPH + H+ <-> (2R)-2,3-dihydroxy-3-methylbutanoate + NADP in the cytosol. (R)-2,3-Dihydroxy-3-methylbutanoate:NADP+ oxidoreductase (isomerizing) (EC 1.1.1.86), encoded by cig:E7741_09585.
- (2R)-2,3-dihydroxy-3-methylbutanoate -> H2O + 3-Methyl-2-oxobutanoate in the cytosol. (R)-2,3-Dihydroxy-3-methylbutanoate hydro-lyase (EC 4.2.1.9), encoded by ach:Achl_3368.
- L-Valine + Pyruvate <-> L-Alanine + 3-Methyl-2-oxobutanoate in the cytosol. Valine--Pyruvate Aminotransferase (EC 2.6.1.66), encoded by nae:BHE16_11795.
- H2O + Acetyl-CoA + 3-Methyl-2-oxobutanoate -> CoA + H+ + 2-Isopropylmalate in the cytosol. 2-Isopropylmalate Synthase (EC 2.3.3.13, 4.1.3.12), encoded by nae:BHE16_02610.
- 2-Isopropylmalate <-> H2O + 2-Isopropylmaleate in the cytosol. Isopropylmalate Isomerase (EC 4.2.1.33), encoded by kfv:AS188_12405 or gcr:GcLGCM259_1217.
- 3-Isopropylmalate <-> 2-Isopropylmaleate + H2O in the cytosol. Isopropylmalate Isomerase (EC 4.2.1.33), encoded by kfv:AS188_12405 or gcr:GcLGCM259_1217.
- D-Citramalate <-> H2O + Citraconate in the cytosol. (R)-2-Methylmalate Hydro-Lyase (EC 4.2.1.35), encoded by kfv:AS188_12405 or gcr:GcLGCM259_1217.
- Citraconate + H2O <-> D-erythro-3-Methylmalate in the cytosol. 2-methylmaleate hydratase, encoded by kfv:AS188_12405 or gcr:GcLGCM259_1217.
- D-erythro-3-Methylmalate + NAD -> 2-Oxobutyrate + NADH + CO2 in the cytosol. (2R,3S)-3-methylmalate:NAD+ oxidoreductase (EC 1.1.1.85), encoded by acry:AC20117_20350.
- Pyruvate + H+ + 2-Oxobutyrate <-> CO2 + 2-Aceto-2-hydroxybutanoate in the cytosol. Acetolactate Synthase (EC 2.2.1.6), encoded by arl:AFL94_04985 or nae:BHE16_01420 or mlu:Mlut_21480 or arth:C3B78_12255.